Pathway: Sulfur cycle - Lethenteron reissneri (Far Eastern brook lamprey)
KEGG pathway lrj01320
Organism: Lethenteron reissneri (Far Eastern brook lamprey) (Eukaryotes > Animals > other Vertebrates > Jawless fishes)
Derived from the reference map by orthology, which does not show that the pathway is active here.
Class: Pathway map

Reactions
- Sulfate => Adenylyl sulfate. ATP + Sulfate <=> Diphosphate + Adenylyl sulfate (R00529, EC 2.7.7.4). Catalysed by 3'-phosphoadenosine 5'-phosphosulfate synthase: 133359479, 133359668.
- Adenylyl sulfate => 3'-Phosphoadenylyl sulfate. ATP + Adenylyl sulfate <=> ADP + 3'-Phosphoadenylyl sulfate (R00509, EC 2.7.1.25). Catalysed by 3'-phosphoadenosine 5'-phosphosulfate synthase: 133359479, 133359668.
